One subsystem of Path2Models BMID000000141318, a genome-scale metabolic model of Rickettsia prowazekii str. BuV67-CWPP: 3 reactions and 1 gene.
The model assigns no subsystems; reactions are grouped by the KEGG pathway of their KEGG reaction, so a group may be only a fragment of its pathway. Arrows are two-way because the pipeline did not curate directions.

reaction | equation | compartment | EC | gene rule | PMID
1D-myo-Inositol 3-phosphate phosphohydrolase | H2O + 1D-myo-inositol 3-phosphate(2-) <-> myo-inositol + phosphate | intracellular | 3.1.3.25 | MA1_01160 | -
1D-myo-Inositol 4-phosphate phosphohydrolase | H2O + 1D-myo-inositol 4-phosphate(2-) <-> myo-inositol + phosphate | intracellular | 3.1.3.25 | MA1_01160 | -
1D-myo-Inositol 1-phosphate phosphohydrolase | H2O + 1D-myo-inositol 1-phosphate(2-) <-> myo-inositol + phosphate | intracellular | 3.1.3.25 | MA1_01160 | -

Subsystem: Inositol phosphate metabolism